Biosynthesis of secondary metabolites - Rugosibacter aromaticivorans (part 2 of 2)
KEGG pathway rbu01110
Organism: Rugosibacter aromaticivorans (Prokaryotes > Bacteria > Betaproteobacteria > Rugosibacter)
Derived from the reference map by orthology, which does not show that the pathway is active here.

Further reactions
  trans,trans-Farnesyl diphosphate <=> di-trans,poly-cis-Undecaprenyl diphosphate. trans,trans-Farnesyl diphosphate + 8 Isopentenyl diphosphate <=> di-trans,poly-cis-Undecaprenyl diphosphate + 8 Diphosphate (R06447, EC 2.5.1.31). Catalysed by undecaprenyl diphosphate synthase: PG1C_06600.
  trans,trans-Farnesyl diphosphate <=> all-trans-Octaprenyl diphosphate. trans,trans-Farnesyl diphosphate + 5 Isopentenyl diphosphate <=> all-trans-Octaprenyl diphosphate + 5 Diphosphate (R09248, EC 2.5.1.90). Catalysed by octaprenyl-diphosphate synthase: PG1C_04040.
  S-Farnesyl protein <=> Protein C-terminal S-farnesyl-L-cysteine. S-Farnesyl protein + H2O <=> Protein C-terminal S-farnesyl-L-cysteine + Peptide (R09845, EC 3.4.24.84). Catalysed by STE24 endopeptidase: PG1C_09660.
  Acyl-carrier protein + Malonyl-CoA <=> Malonyl-[acyl-carrier protein]. Malonyl-CoA + Acyl-carrier protein <=> CoA + Malonyl-[acyl-carrier protein] (R01626, EC 2.3.1.39). Catalysed by [acyl-carrier-protein] S-malonyltransferase: PG1C_07695.
  Acetyl-CoA <=> Malonyl-CoA. ATP + Acetyl-CoA + HCO3- <=> ADP + Orthophosphate + Malonyl-CoA (R00742, EC 6.4.1.2). Catalysed by acetyl-CoA carboxylase, biotin carboxylase subunit: PG1C_01550; acetyl-CoA carboxylase carboxyl transferase subunit alpha: PG1C_11985; acetyl-CoA carboxylase carboxyl transferase subunit beta: PG1C_05485; acetyl-CoA carboxylase biotin carboxyl carrier protein: PG1C_01555.
  Acetaldehyde <=> Acetate. Acetaldehyde + NAD+ + H2O <=> Acetate + NADH + H+ (R00710, EC 1.2.1.3). Catalysed by aldehyde dehydrogenase (NAD+): PG1C_11295.
  Acetate <=> Acetyl-CoA. ATP + Acetate + CoA <=> AMP + Diphosphate + Acetyl-CoA (R00235, EC 6.2.1.1). Catalysed by acetyl-CoA synthetase: PG1C_06520.
  Malonyl-CoA <=> Dodecanoyl-[acyl-carrier protein]. Malonyl-CoA + Acetyl-CoA <=> Dodecanoyl-[acyl-carrier protein] (R11671). Catalysed by 3-oxoacyl-[acyl-carrier protein] reductase: PG1C_00300, fabG (PG1C_07690); enoyl-[acyl-carrier protein] reductase I: PG1C_09520; [acyl-carrier-protein] S-malonyltransferase: PG1C_07695.
  Pyruvate <=> Phosphoenolpyruvate. ATP + Pyruvate + H2O <=> AMP + Phosphoenolpyruvate + Orthophosphate (R00199, EC 2.7.9.2). Catalysed by pyruvate, water dikinase: PG1C_06670.
  Pyruvate <=> Phosphoenolpyruvate. ATP + Pyruvate <=> ADP + Phosphoenolpyruvate (R00200, EC 2.7.1.40). Catalysed by pyruvate kinase: PG1C_12275.
  Pyruvate <=> Acetyl-CoA. Pyruvate + CoA + NAD+ <=> Acetyl-CoA + CO2 + NADH + H+ (R00209, EC 1.2.1.104). Catalysed by pyruvate dehydrogenase E1 component subunit alpha: PG1C_10415; pyruvate dehydrogenase E1 component subunit beta: PG1C_10410; pyruvate dehydrogenase E1 component: aceE (PG1C_12325); dihydrolipoyl dehydrogenase: PG1C_04185, PG1C_11450, PG1C_12335; pyruvate dehydrogenase E2 component (dihydrolipoyllysine-residue acetyltransferase): PG1C_10405, PG1C_12330.
  Oxaloacetate <=> Phosphoenolpyruvate. GTP + Oxaloacetate <=> GDP + Phosphoenolpyruvate + CO2 (R00431, EC 4.1.1.32). Catalysed by phosphoenolpyruvate carboxykinase (GTP): PG1C_06110.
  Oxaloacetate <=> Phosphoenolpyruvate. ITP + Oxaloacetate <=> IDP + Phosphoenolpyruvate + CO2 (R00726, EC 4.1.1.32). Catalysed by phosphoenolpyruvate carboxykinase (GTP): PG1C_06110.
  Sinapyl alcohol <=> Syringyl lignin (R03919, EC 1.11.1.21). Catalysed by catalase-peroxidase: PG1C_07980.
  (S)-4-Hydroxymandelate <=> 4-Hydroxyphenylglyoxylate. (S)-4-Hydroxymandelate + Oxygen <=> 4-Hydroxyphenylglyoxylate + Hydrogen peroxide (R06633, EC 1.1.3.46). Catalysed by 4-hydroxymandelate oxidase: PG1C_09700.
  L-Tyrosine <=> 3-(4-Hydroxyphenyl)pyruvate. L-Tyrosine + 2-Oxoglutarate <=> 3-(4-Hydroxyphenyl)pyruvate + L-Glutamate (R00734, EC 2.6.1.57, 2.6.1.9). Catalysed by histidinol-phosphate aminotransferase: PG1C_08690, PG1C_10155; aromatic-amino-acid transaminase: PG1C_04075.
  Coniferyl alcohol <=> Guaiacyl lignin (R02596, EC 1.11.1.21). Catalysed by catalase-peroxidase: PG1C_07980.
  4-Coumaryl alcohol <=> p-Hydroxyphenyl lignin (R04007, EC 1.11.1.21). Catalysed by catalase-peroxidase: PG1C_07980.
  Dimethylallyl diphosphate <=> tRNA containing 6-isopentenyladenosine. Dimethylallyl diphosphate + tRNA adenine <=> Diphosphate + tRNA containing 6-isopentenyladenosine (R01122, EC 2.5.1.75). Catalysed by tRNA dimethylallyltransferase: PG1C_07275.
  Dimethylallyl diphosphate <=> 1-Hydroxy-2-methyl-2-butenyl 4-diphosphate. Dimethylallyl diphosphate + 2 Oxidized ferredoxin + H2O <=> 1-Hydroxy-2-methyl-2-butenyl 4-diphosphate + 2 Reduced ferredoxin + 2 H+ (R08210, EC 1.17.7.4). Catalysed by 4-hydroxy-3-methylbut-2-en-1-yl diphosphate reductase: ispH.
  Menaquinone <=> Menaquinol. Menaquinone + H+ + NADH <=> Menaquinol + NAD+ (R02964, EC 1.6.5.2). Catalysed by NAD(P)H dehydrogenase (quinone): PG1C_10530.
  Phylloquinol <=> Phylloquinone. Phylloquinone + NADH + H+ <=> Phylloquinol + NAD+ (R03816, EC 1.6.5.2). Catalysed by NAD(P)H dehydrogenase (quinone): PG1C_10530.
  Diacetyl <=> (S)-Acetoin. Diacetyl + NADH + H+ <=> (S)-Acetoin + NAD+ (R09078, EC 1.1.1.304). Catalysed by meso-butanediol dehydrogenase / (S,S)-butanediol dehydrogenase / diacetyl reductase: PG1C_02425.
  L-Valine <=> 3-Methyl-2-oxobutanoic acid. L-Valine + Pyruvate <=> 3-Methyl-2-oxobutanoic acid + L-Alanine (R01215, EC 2.6.1.66). Catalysed by alanine-synthesizing transaminase: PG1C_11840.
  2-Oxoglutarate <=> Succinyl-CoA. 2-Oxoglutarate + CoA + NAD+ <=> Succinyl-CoA + CO2 + NADH + H+ (R08549, EC 1.2.1.105). Catalysed by 2-oxoglutarate dehydrogenase E1 component: sucA (PG1C_04175); dihydrolipoyl dehydrogenase: PG1C_04185, PG1C_11450, PG1C_12335; 2-oxoglutarate dehydrogenase E2 component (dihydrolipoamide succinyltransferase): PG1C_04180.
  L-Glutamate <=> 2-Oxoglutarate. 2 L-Glutamate + NADP+ <=> L-Glutamine + 2-Oxoglutarate + NADPH + H+ (R00114, EC 1.4.1.13). Catalysed by glutamate synthase (NADPH) large chain: PG1C_12755; glutamate synthase (NADPH) small chain: gltD (PG1C_12750).
  L-Glutamate <=> L-Glutamyl 5-phosphate. ATP + L-Glutamate <=> ADP + L-Glutamyl 5-phosphate (R00239, EC 2.7.2.11). Catalysed by glutamate 5-kinase: PG1C_05305.
  L-Glutamate <=> N-Acetyl-L-glutamate. Acetyl-CoA + L-Glutamate <=> CoA + N-Acetyl-L-glutamate (R00259, EC 2.3.1.1). Catalysed by glutamate N-acetyltransferase / amino-acid N-acetyltransferase: argJ (PG1C_05800); amino-acid N-acetyltransferase: PG1C_12355.
  N-Acetyl-L-glutamate <=> N-Acetyl-L-glutamate 5-phosphate. ATP + N-Acetyl-L-glutamate <=> ADP + N-Acetyl-L-glutamate 5-phosphate (R02649, EC 2.7.2.8). Catalysed by acetylglutamate kinase: PG1C_00795.
  Uroporphyrinogen I <=> Coproporphyrinogen I. Uroporphyrinogen I <=> Coproporphyrinogen I + 4 CO2 (R04972, EC 4.1.1.37). Catalysed by uroporphyrinogen decarboxylase: PG1C_14180.
  Heme <=> Heme O. Heme + H2O + trans,trans-Farnesyl diphosphate <=> Heme O + Diphosphate (R07411, EC 2.5.1.141). Catalysed by heme o synthase: PG1C_01620.
  3-Phospho-D-glycerate <=> 3-Phospho-D-glyceroyl phosphate. ATP + 3-Phospho-D-glycerate <=> ADP + 3-Phospho-D-glyceroyl phosphate (R01512, EC 2.7.2.3). Catalysed by phosphoglycerate kinase: PG1C_12280.
  3-Phospho-D-glycerate <=> 3-Phosphonooxypyruvate. 3-Phospho-D-glycerate + NAD+ <=> 3-Phosphonooxypyruvate + NADH + H+ (R01513, EC 1.1.1.95). Catalysed by D-3-phosphoglycerate dehydrogenase / 2-oxoglutarate reductase: PG1C_08700.
  L-Serine <=> Pyruvate. L-Serine <=> Pyruvate + Ammonia (R00220, EC 4.3.1.19). Catalysed by threonine dehydratase: PG1C_01140.
  L-Serine <=> O-Phospho-L-serine. O-Phospho-L-serine + H2O <=> L-Serine + Orthophosphate (R00582, EC 3.1.3.3). Catalysed by phosphoserine / homoserine phosphotransferase: thrH.
  O-Phospho-L-serine <=> 3-Phosphonooxypyruvate. O-Phospho-L-serine + 2-Oxoglutarate <=> 3-Phosphonooxypyruvate + L-Glutamate (R04173, EC 2.6.1.52). Catalysed by phosphoserine aminotransferase: PG1C_08705.
  L-Cystathionine <=> L-Homocysteine. L-Cystathionine + H2O <=> L-Homocysteine + Ammonia + Pyruvate (R01286, EC 4.4.1.13). Catalysed by cysteine-S-conjugate beta-lyase: PG1C_01135.
  L-Homocysteine <=> L-Methionine. 5-Methyltetrahydrofolate + L-Homocysteine <=> Tetrahydrofolate + L-Methionine (R00946, EC 2.1.1.13). Catalysed by 5-methyltetrahydrofolate--homocysteine methyltransferase: PG1C_01080.
  2-(2'-Methylthio)ethylmalic acid <=> 3-(2'-Methylthio)ethylmalic acid (R08620, EC 4.2.1.170). Catalysed by 3-isopropylmalate/(R)-2-methylmalate dehydratase large subunit: PG1C_05435.
  2-Oxo-5-methylthiopentanoic acid <=> Homomethionine. 2-Oxo-5-methylthiopentanoic acid + L-Amino acid <=> Homomethionine + 2-Oxo acid (R08622, EC 2.6.1.-). Catalysed by branched-chain amino acid aminotransferase: PG1C_13490.
  2-Phospho-D-glycerate <=> Phosphoenolpyruvate. 2-Phospho-D-glycerate <=> Phosphoenolpyruvate + H2O (R00658, EC 4.2.1.11). Catalysed by enolase 1/2/3: eno (PG1C_07445).
  2-Phospho-D-glycerate <=> 3-Phospho-D-glycerate (R01518, EC 5.4.2.11). Catalysed by 2,3-bisphosphoglycerate-dependent phosphoglycerate mutase: gpmA (PG1C_01825); 2,3-bisphosphoglycerate-dependent phosphoglycerate mutase: PG1C_01870.
  Ammonia <=> L-Glutamine. L-Glutamine + H2O <=> L-Glutamate + Ammonia (R00256, EC 6.3.5.5). Catalysed by carbamoyl-phosphate synthase large subunit: carB; carbamoyl-phosphate synthase small subunit: PG1C_08410.
  L-Proline <=> (S)-1-Pyrroline-5-carboxylate. L-Proline + NAD+ <=> (S)-1-Pyrroline-5-carboxylate + NADH + H+ (R01248, EC 1.5.1.2). Catalysed by pyrroline-5-carboxylate reductase: PG1C_13240.
  L-Proline <=> (S)-1-Pyrroline-5-carboxylate. L-Proline + NADP+ <=> (S)-1-Pyrroline-5-carboxylate + NADPH + H+ (R01251, EC 1.5.1.2). Catalysed by pyrroline-5-carboxylate reductase: PG1C_13240.
  Links D-Glyceraldehyde and D-Glycerate. D-Glyceraldehyde + NAD+ + H2O <=> D-Glycerate + NADH + H+ (R01752, EC 1.2.1.3). Catalysed by aldehyde dehydrogenase (NAD+): PG1C_11295.
  CDP-diacylglycerol <=> Phosphatidylserine. CDP-diacylglycerol + L-Serine <=> CMP + Phosphatidylserine (R01800, EC 2.7.8.8). Catalysed by CDP-diacylglycerol---serine O-phosphatidyltransferase: PG1C_03775.
  Phosphatidylserine <=> Phosphatidylethanolamine. Phosphatidylserine <=> Phosphatidylethanolamine + CO2 (R02055, EC 4.1.1.65). Catalysed by phosphatidylserine decarboxylase: PG1C_03770.
  Phosphatidate <=> CDP-diacylglycerol. CTP + Phosphatidate <=> Diphosphate + CDP-diacylglycerol (R01799, EC 2.7.7.41). Catalysed by phosphatidate cytidylyltransferase: PG1C_06605.
  1,2-Diacyl-sn-glycerol <=> Phosphatidate. ATP + 1,2-Diacyl-sn-glycerol <=> ADP + Phosphatidate (R02240, EC 2.7.1.107). Catalysed by diacylglycerol kinase (ATP): PG1C_08345.
  ADP <=> ATP. ATP + NDP <=> ADP + Nucleoside triphosphate (R00331, EC 2.7.4.6). Catalysed by nucleoside-diphosphate kinase: PG1C_11975.
  L-Glutamate 5-semialdehyde <=> L-Glutamyl 5-phosphate. L-Glutamate 5-semialdehyde + Orthophosphate + NADP+ <=> L-Glutamyl 5-phosphate + NADPH + H+ (R03313, EC 1.2.1.41). Catalysed by glutamate-5-semialdehyde dehydrogenase: PG1C_11750.
  N-Acetyl-L-glutamate 5-semialdehyde <=> N-Acetyl-L-glutamate 5-phosphate. N-Acetyl-L-glutamate 5-semialdehyde + Orthophosphate + NADP+ <=> N-Acetyl-L-glutamate 5-phosphate + NADPH + H+ (R03443, EC 1.2.1.38). Catalysed by N-acetyl-gamma-glutamyl-phosphate reductase: PG1C_03925.
  S-Adenosylmethioninamine + Putrescine <=> Spermidine. S-Adenosylmethioninamine + Putrescine <=> 5'-Methylthioadenosine + Spermidine (R01920, EC 2.5.1.16). Catalysed by spermidine synthase: PG1C_01340, PG1C_11615.
  sn-Glycerol 3-phosphate <=> Glycerone phosphate. sn-Glycerol 3-phosphate + NAD+ <=> Glycerone phosphate + NADH + H+ (R00842, EC 1.1.1.94). Catalysed by glycerol-3-phosphate dehydrogenase (NAD(P)+): PG1C_01800.
  sn-Glycerol 3-phosphate <=> Glycerone phosphate. sn-Glycerol 3-phosphate + NADP+ <=> Glycerone phosphate + NADPH + H+ (R00844, EC 1.1.1.94). Catalysed by glycerol-3-phosphate dehydrogenase (NAD(P)+): PG1C_01800.
  sn-Glycerol 3-phosphate <=> Glycerone phosphate. sn-Glycerol 3-phosphate + FAD <=> Glycerone phosphate + FADH2 (R00848, EC 1.1.5.3). Catalysed by glycerol-3-phosphate dehydrogenase: PG1C_07330; glycerol-3-phosphate dehydrogenase subunit C: PG1C_12910.
  D-Ribulose 5-phosphate <=> D-Xylulose 5-phosphate (R01529, EC 5.1.3.1). Catalysed by ribulose-phosphate 3-epimerase: PG1C_10355.
  2-Polyprenyl-6-methoxyphenol <=> 2-Polyprenyl-6-methoxy-1,4-benzoquinone. 2-Polyprenyl-6-methoxyphenol + Oxygen <=> 2-Polyprenyl-6-methoxy-1,4-benzoquinone + H2O (R08773, EC 1.14.13.-). Catalysed by 2-octaprenyl-6-methoxyphenol hydroxylase: PG1C_02115.
  2-Polyprenyl-6-methoxy-1,4-benzoquinone <=> 2-Polyprenyl-3-methyl-6-methoxy-1,4-benzoquinone. 2-Polyprenyl-6-methoxy-1,4-benzoquinone + S-Adenosyl-L-methionine <=> 2-Polyprenyl-3-methyl-6-methoxy-1,4-benzoquinone + S-Adenosyl-L-homocysteine (R08774). Catalysed by demethylmenaquinone methyltransferase / 2-methoxy-6-polyprenyl-1,4-benzoquinol methylase: PG1C_14195.
  2-Polyprenyl-3-methyl-6-methoxy-1,4-benzoquinone <=> 2-Polyprenyl-3-methyl-5-hydroxy-6-methoxy-1,4-benzoquinone. 2-Polyprenyl-3-methyl-6-methoxy-1,4-benzoquinone + Reduced acceptor + Oxygen <=> 2-Polyprenyl-3-methyl-5-hydroxy-6-methoxy-1,4-benzoquinone + Acceptor + H2O (R08775, EC 1.14.13.-). Catalysed by 3-demethoxyubiquinol 3-hydroxylase: PG1C_00915.
  D-Fructose 6-phosphate <=> D-Fructose 1,6-bisphosphate. ATP + D-Fructose 6-phosphate <=> ADP + D-Fructose 1,6-bisphosphate (R00756, EC 2.7.1.11). Catalysed by ATP-dependent phosphofructokinase / diphosphate-dependent phosphofructokinase: PG1C_08430.
  D-Fructose 1,6-bisphosphate <=> Glycerone phosphate + D-Glyceraldehyde 3-phosphate (R01068, EC 4.1.2.13). Catalysed by fructose-bisphosphate aldolase, class II: PG1C_12270; fructose-bisphosphate aldolase, class I: PG1C_05965.
  D-Glyceraldehyde 3-phosphate <=> Glycerone phosphate (R01015, EC 5.3.1.1). Catalysed by triosephosphate isomerase (TIM): PG1C_08310.
  D-Glyceraldehyde 3-phosphate <=> 3-Phospho-D-glyceroyl phosphate. D-Glyceraldehyde 3-phosphate + Orthophosphate + NAD+ <=> 3-Phospho-D-glyceroyl phosphate + NADH + H+ (R01061, EC 1.2.1.12). Catalysed by glyceraldehyde 3-phosphate dehydrogenase (phosphorylating): PG1C_12285.
  D-Glyceraldehyde 3-phosphate + D-Fructose 6-phosphate <=> D-Erythrose 4-phosphate + D-Xylulose 5-phosphate. D-Fructose 6-phosphate + D-Glyceraldehyde 3-phosphate <=> D-Erythrose 4-phosphate + D-Xylulose 5-phosphate (R01067, EC 2.2.1.1). Catalysed by transketolase: PG1C_08950, PG1C_08955, PG1C_12290, PG1C_13860.
  D-Glyceraldehyde 3-phosphate + Sedoheptulose 7-phosphate <=> D-Xylulose 5-phosphate + D-Ribose 5-phosphate. Sedoheptulose 7-phosphate + D-Glyceraldehyde 3-phosphate <=> D-Ribose 5-phosphate + D-Xylulose 5-phosphate (R01641, EC 2.2.1.1). Catalysed by transketolase: PG1C_08950, PG1C_08955, PG1C_12290, PG1C_13860.
  D-Ribose 5-phosphate <=> 5-Phospho-alpha-D-ribose 1-diphosphate. ATP + D-Ribose 5-phosphate <=> AMP + 5-Phospho-alpha-D-ribose 1-diphosphate (R01049, EC 2.7.6.1). Catalysed by ribose-phosphate pyrophosphokinase: PG1C_01715.
  D-Ribose 5-phosphate <=> D-Ribulose 5-phosphate (R01056, EC 5.3.1.6). Catalysed by ribose 5-phosphate isomerase A: PG1C_12340.
  D-Glyceraldehyde 3-phosphate + Sedoheptulose 7-phosphate <=> D-Erythrose 4-phosphate + D-Fructose 6-phosphate. Sedoheptulose 7-phosphate + D-Glyceraldehyde 3-phosphate <=> D-Erythrose 4-phosphate + D-Fructose 6-phosphate (R08575, EC 2.2.1.2). Catalysed by transaldolase: PG1C_02040.
  D-Fructose 6-phosphate <=> D-Fructose 1,6-bisphosphate. Diphosphate + D-Fructose 6-phosphate <=> Orthophosphate + D-Fructose 1,6-bisphosphate (R00764, EC 2.7.1.90). Catalysed by ATP-dependent phosphofructokinase / diphosphate-dependent phosphofructokinase: PG1C_08430.
  2-Oxoadipate <=> Glutaryl-CoA. 2-Oxoadipate + CoA + NAD+ <=> Glutaryl-CoA + CO2 + NADH + H+ (R01933, EC 1.2.1.-). Catalysed by dihydrolipoyl dehydrogenase: PG1C_04185, PG1C_11450, PG1C_12335; 2-oxoglutarate dehydrogenase E2 component (dihydrolipoamide succinyltransferase): PG1C_04180.
  Glutaryl-CoA <=> Crotonoyl-CoA. Glutaryl-CoA + Electron-transferring flavoprotein <=> Crotonoyl-CoA + Reduced electron-transferring flavoprotein + CO2 (R02488, EC 1.3.8.6). Catalysed by glutaryl-CoA dehydrogenase: PG1C_01990.
  Indole <=> L-Tryptophan. L-Serine + Indole <=> L-Tryptophan + H2O (R00674, EC 4.2.1.20). Catalysed by tryptophan synthase alpha chain: PG1C_05480; tryptophan synthase beta chain: PG1C_05475; tryptophan synthase beta chain: PG1C_03630.
  L-Arginine <=> Agmatine. L-Arginine <=> Agmatine + CO2 (R00566, EC 4.1.1.19). Catalysed by arginine decarboxylase: PG1C_05910.
  Propanoyl-CoA <=> (S)-Methylmalonyl-CoA. ATP + Propanoyl-CoA + HCO3- <=> ADP + Orthophosphate + (S)-Methylmalonyl-CoA (R01859, EC 6.4.1.3). Catalysed by propionyl-CoA carboxylase alpha subunit: PG1C_12980; propionyl-CoA carboxylase beta subunit: PG1C_12975.
  Prephenate <=> 3-(4-Hydroxyphenyl)pyruvate. Prephenate + NAD+ <=> 3-(4-Hydroxyphenyl)pyruvate + CO2 + NADH + H+ (R01728, EC 1.3.1.12). Catalysed by prephenate dehydrogenase: PG1C_08685.
  Isocitrate <=> Oxalosuccinate. Isocitrate + NADP+ <=> Oxalosuccinate + NADPH + H+ (R01899, EC 1.1.1.42). Catalysed by isocitrate dehydrogenase: PG1C_03900.
  Oxalosuccinate <=> 2-Oxoglutarate. Oxalosuccinate <=> 2-Oxoglutarate + CO2 (R00268, EC 1.1.1.42). Catalysed by isocitrate dehydrogenase: PG1C_03900.
  (S)-Malate <=> Fumarate. (S)-Malate <=> Fumarate + H2O (R01082, EC 4.2.1.2). Catalysed by fumarate hydratase, class I: PG1C_06490; fumarate hydratase, class II: PG1C_11780.
  D-Glucose 1-phosphate <=> alpha-D-Glucose 6-phosphate (R00959, EC 5.4.2.2). Catalysed by phosphoglucomutase: PG1C_13865; phosphomannomutase / phosphoglucomutase: PG1C_13465.
  alpha-D-Glucose 6-phosphate <=> beta-D-Glucose 6-phosphate (R02739, EC 5.3.1.9). Catalysed by glucose-6-phosphate isomerase: pgi (PG1C_05940).
  beta-D-Glucose 6-phosphate <=> D-Glucono-1,5-lactone 6-phosphate. beta-D-Glucose 6-phosphate + NADP+ <=> D-Glucono-1,5-lactone 6-phosphate + NADPH + H+ (R02736, EC 1.1.1.363, 1.1.1.49). Catalysed by glucose-6-phosphate 1-dehydrogenase: PG1C_13880.
  D-Glucono-1,5-lactone 6-phosphate <=> 6-Phospho-D-gluconate. D-Glucono-1,5-lactone 6-phosphate + H2O <=> 6-Phospho-D-gluconate (R02035, EC 3.1.1.31). Catalysed by 6-phosphogluconolactonase: PG1C_13855.
  6-Phospho-D-gluconate <=> D-Ribulose 5-phosphate. 6-Phospho-D-gluconate + NADP+ <=> D-Ribulose 5-phosphate + CO2 + NADPH + H+ (R01528, EC 1.1.1.44). Catalysed by 6-phosphogluconate dehydrogenase: PG1C_13850.
  6-Phospho-D-gluconate <=> D-Ribulose 5-phosphate. 6-Phospho-D-gluconate + NAD+ <=> D-Ribulose 5-phosphate + CO2 + NADH + H+ (R10221, EC 1.1.1.343). Catalysed by 6-phosphogluconate dehydrogenase: PG1C_13850.
  beta-D-Glucose 6-phosphate <=> D-Glucono-1,5-lactone 6-phosphate. beta-D-Glucose 6-phosphate + NAD+ <=> D-Glucono-1,5-lactone 6-phosphate + NADH + H+ (R10907, EC 1.1.1.363). Catalysed by glucose-6-phosphate 1-dehydrogenase: PG1C_13880.
  alpha-D-Glucose 6-phosphate <=> beta-D-Fructose 6-phosphate (R02740, EC 5.3.1.9). Catalysed by glucose-6-phosphate isomerase: pgi.
  alpha-D-Glucose 6-phosphate <=> D-Fructose 6-phosphate (R13199, EC 5.3.1.9). Catalysed by glucose-6-phosphate isomerase: pgi.
  D-Glucose 1-phosphate <=> D-Glucose 6-phosphate (R08639, EC 5.4.2.2). Catalysed by phosphoglucomutase: PG1C_13865; phosphomannomutase / phosphoglucomutase: PG1C_13465.
  D-Glucose 6-phosphate <=> D-Glucose. ATP + D-Glucose <=> ADP + D-Glucose 6-phosphate (R00299, EC 2.7.1.2). Catalysed by glucokinase: PG1C_06000.
  D-Glucose 6-phosphate <=> D-Fructose 6-phosphate (R00771, EC 5.3.1.9). Catalysed by glucose-6-phosphate isomerase: pgi.
  1D-myo-Inositol 3-phosphate <=> myo-Inositol. 1D-myo-Inositol 3-phosphate + H2O <=> myo-Inositol + Orthophosphate (R01187, EC 3.1.3.25). Catalysed by myo-inositol-1(or 4)-monophosphatase: PG1C_03095.
  Starch <=> D-Glucose 1-phosphate. Starch + Orthophosphate <=> Amylose + D-Glucose 1-phosphate (R02111, EC 2.4.1.1). Catalysed by glycogen phosphorylase: PG1C_05945; 4-alpha-glucanotransferase: PG1C_05950.
  L-Homoserine <=> O-Succinyl-L-homoserine. Succinyl-CoA + L-Homoserine <=> CoA + O-Succinyl-L-homoserine (R01777, EC 2.3.1.46). Catalysed by homoserine O-acetyltransferase/O-succinyltransferase: metX (PG1C_10685).
  Succinate <=> Succinyl-CoA. ATP + Succinate + CoA <=> ADP + Orthophosphate + Succinyl-CoA (R00405, EC 6.2.1.5). Catalysed by succinyl-CoA synthetase alpha subunit: PG1C_10060; succinyl-CoA synthetase beta subunit: sucC (PG1C_10065).
  Succinate <=> Fumarate. Quinone + Succinate <=> Hydroquinone + Fumarate (R02164, EC 1.3.5.1). Catalysed by succinate dehydrogenase flavoprotein subunit: PG1C_04155, PG1C_04320; succinate dehydrogenase iron-sulfur subunit: sdhB (PG1C_04160), sdhB (PG1C_09765); succinate dehydrogenase cytochrome b subunit: PG1C_04145, PG1C_09775; succinate dehydrogenase membrane anchor subunit: PG1C_04150, PG1C_09770.
  L-Threonine <=> 2-Oxobutanoate. L-Threonine <=> 2-Oxobutanoate + Ammonia (R00996, EC 4.3.1.19). Catalysed by threonine dehydratase: PG1C_01140.
  Fe-coproporphyrin III <=> Coproporphyrin III. Fe-coproporphyrin III + 2 H+ <=> Coproporphyrin III + Fe2+ (R11329, EC 4.99.1.9). Catalysed by protoporphyrin/coproporphyrin ferrochelatase: PG1C_11730.
  Aminofructose 6-phosphate <=> Iminoerythrose 4-phosphate. Aminofructose 6-phosphate + D-Ribose 5-phosphate <=> Iminoerythrose 4-phosphate + Sedoheptulose 7-phosphate (R06590, EC 2.2.1.1). Catalysed by transketolase: PG1C_08950, PG1C_08955, PG1C_12290, PG1C_13860.
  AMP <=> ADP. ATP + AMP <=> 2 ADP (R00127, EC 2.7.4.3). Catalysed by adenylate kinase: PG1C_08435.
  IMP <=> 1-(5'-Phosphoribosyl)-5-formamido-4-imidazolecarboxamide. IMP + H2O <=> 1-(5'-Phosphoribosyl)-5-formamido-4-imidazolecarboxamide (R01127, EC 3.5.4.10). Catalysed by phosphoribosylaminoimidazolecarboxamide formyltransferase / IMP cyclohydrolase: purH (PG1C_02080).
  IMP <=> Xanthosine 5'-phosphate. IMP + NAD+ + H2O <=> Xanthosine 5'-phosphate + NADH + H+ (R01130, EC 1.1.1.205). Catalysed by IMP dehydrogenase: PG1C_04700.
  Xanthosine 5'-phosphate <=> Xanthine. Xanthosine 5'-phosphate + Diphosphate <=> Xanthine + 5-Phospho-alpha-D-ribose 1-diphosphate (R02142, EC 2.4.2.8). Catalysed by hypoxanthine phosphoribosyltransferase: PG1C_04505.
  Xanthosine 5'-phosphate <=> Xanthosine. Xanthosine 5'-phosphate + H2O <=> Xanthosine + Orthophosphate (R02719, EC 3.1.3.5). Catalysed by 5'-nucleotidase: PG1C_04950; 5'/3'-nucleotidase: PG1C_11670.
  Xanthosine <=> Xanthine. Xanthosine + Orthophosphate <=> Xanthine + alpha-D-Ribose 1-phosphate (R02297, EC 2.4.2.1). Catalysed by purine/pyrimidine-nucleoside phosphorylase: PG1C_10595.
  Sulfate <=> Adenylyl sulfate. ATP + Sulfate <=> Diphosphate + Adenylyl sulfate (R00529, EC 2.7.7.4). Catalysed by sulfate adenylyltransferase subunit 1: PG1C_12425; sulfate adenylyltransferase subunit 2: PG1C_12420.
  Ethanol <=> Acetaldehyde. Ethanol + NAD+ <=> Acetaldehyde + NADH + H+ (R00754, EC 1.1.1.1). Catalysed by S-(hydroxymethyl)glutathione dehydrogenase / alcohol dehydrogenase: PG1C_07480.
  5-Phosphoribosylamine <=> 5-Phospho-alpha-D-ribose 1-diphosphate. 5-Phosphoribosylamine + Diphosphate + L-Glutamate <=> L-Glutamine + 5-Phospho-alpha-D-ribose 1-diphosphate + H2O (R01072, EC 2.4.2.14). Catalysed by amidophosphoribosyltransferase: PG1C_05505.
  L-Leucine <=> 4-Methyl-2-oxopentanoate. L-Leucine + 2-Oxoglutarate <=> 4-Methyl-2-oxopentanoate + L-Glutamate (R01090, EC 2.6.1.42). Catalysed by branched-chain amino acid aminotransferase: PG1C_13490.
  Butanoyl-CoA <=> Crotonoyl-CoA. Butanoyl-CoA + FAD <=> FADH2 + Crotonoyl-CoA (R01175, EC 1.3.8.7). Catalysed by acyl-CoA dehydrogenase: PG1C_00980, PG1C_11185.
  beta-D-Glucose <=> beta-D-Glucose 6-phosphate. ATP + beta-D-Glucose <=> ADP + beta-D-Glucose 6-phosphate (R01600, EC 2.7.1.2). Catalysed by glucokinase: PG1C_06000.
  Apo-[acyl-carrier protein] <=> Acyl-carrier protein. CoA + Apo-[acyl-carrier protein] <=> Adenosine 3',5'-bisphosphate + Acyl-carrier protein (R01625, EC 2.7.8.7). Catalysed by holo-[acyl-carrier protein] synthase: PG1C_07600.
  alpha-D-Glucose <=> alpha-D-Glucose 6-phosphate. ATP + alpha-D-Glucose <=> ADP + alpha-D-Glucose 6-phosphate (R01786, EC 2.7.1.2). Catalysed by glucokinase: PG1C_06000.
  (S)-3-Hydroxybutanoyl-CoA <=> Acetoacetyl-CoA. (S)-3-Hydroxybutanoyl-CoA + NAD+ <=> Acetoacetyl-CoA + NADH + H+ (R01975, EC 1.1.1.35). Catalysed by 3-hydroxyacyl-CoA dehydrogenase / enoyl-CoA hydratase / 3-hydroxybutyryl-CoA epimerase: PG1C_02000.
  N-Acetylornithine <=> N-Acetyl-L-glutamate 5-semialdehyde. N-Acetylornithine + 2-Oxoglutarate <=> N-Acetyl-L-glutamate 5-semialdehyde + L-Glutamate (R02283, EC 2.6.1.11). Catalysed by acetylornithine/N-succinyldiaminopimelate aminotransferase: PG1C_10575.
  (R,R)-Butane-2,3-diol <=> (R)-Acetoin. (R,R)-Butane-2,3-diol + NAD+ <=> (R)-Acetoin + NADH + H+ (R02946, EC 1.1.1.4). Catalysed by (R,R)-butanediol dehydrogenase / meso-butanediol dehydrogenase / diacetyl reductase: PG1C_04345; meso-butanediol dehydrogenase / (S,S)-butanediol dehydrogenase / diacetyl reductase: PG1C_02425.
  (S)-3-Hydroxybutanoyl-CoA <=> Crotonoyl-CoA. (S)-3-Hydroxybutanoyl-CoA <=> Crotonoyl-CoA + H2O (R03026, EC 4.2.1.17). Catalysed by enoyl-CoA hydratase: PG1C_05830; 3-hydroxyacyl-CoA dehydrogenase / enoyl-CoA hydratase / 3-hydroxybutyryl-CoA epimerase: PG1C_02000.
  (S)-2-Methylbutanoyl-CoA <=> 2-Methylbut-2-enoyl-CoA. (S)-2-Methylbutanoyl-CoA + Acceptor <=> 2-Methylbut-2-enoyl-CoA + Reduced acceptor (R03172, EC 1.3.8.7). Catalysed by acyl-CoA dehydrogenase: PG1C_00980, PG1C_11185.
  (S,S)-Butane-2,3-diol <=> (S)-Acetoin. (S,S)-Butane-2,3-diol + NAD+ <=> (S)-Acetoin + NADH + H+ (R03707, EC 1.1.1.76). Catalysed by meso-butanediol dehydrogenase / (S,S)-butanediol dehydrogenase / diacetyl reductase: PG1C_02425.
  5-Phosphoribosylamine <=> 5'-Phosphoribosylglycinamide. ATP + 5-Phosphoribosylamine + Glycine <=> ADP + Orthophosphate + 5'-Phosphoribosylglycinamide (R04144, EC 6.3.4.13). Catalysed by phosphoribosylamine---glycine ligase: PG1C_02070.
  5'-Phosphoribosylglycinamide <=> 5'-Phosphoribosyl-N-formylglycinamide. 10-Formyltetrahydrofolate + 5'-Phosphoribosylglycinamide <=> Tetrahydrofolate + 5'-Phosphoribosyl-N-formylglycinamide (R04325, EC 2.1.2.2). Catalysed by phosphoribosylglycinamide formyltransferase 1: PG1C_07255.
  5'-Phosphoribosyl-N-formylglycinamide <=> 2-(Formamido)-N1-(5'-phosphoribosyl)acetamidine. ATP + 5'-Phosphoribosyl-N-formylglycinamide + L-Glutamine + H2O <=> ADP + Orthophosphate + 2-(Formamido)-N1-(5'-phosphoribosyl)acetamidine + L-Glutamate (R04463, EC 6.3.5.3). Catalysed by phosphoribosylformylglycinamidine synthase: PG1C_07775.
  2-(Formamido)-N1-(5'-phosphoribosyl)acetamidine <=> Aminoimidazole ribotide. ATP + 2-(Formamido)-N1-(5'-phosphoribosyl)acetamidine <=> ADP + Orthophosphate + Aminoimidazole ribotide (R04208, EC 6.3.3.1). Catalysed by phosphoribosylformylglycinamidine cyclo-ligase: PG1C_03245.
  Aminoimidazole ribotide <=> 5-Carboxyamino-1-(5-phospho-D-ribosyl)imidazole. ATP + Aminoimidazole ribotide + HCO3- <=> ADP + Orthophosphate + 5-Carboxyamino-1-(5-phospho-D-ribosyl)imidazole (R07404, EC 6.3.4.18). Catalysed by 5-(carboxyamino)imidazole ribonucleotide synthase: PG1C_09860.
  5-Carboxyamino-1-(5-phospho-D-ribosyl)imidazole <=> 1-(5-Phospho-D-ribosyl)-5-amino-4-imidazolecarboxylate (R07405, EC 5.4.99.18). Catalysed by 5-(carboxyamino)imidazole ribonucleotide mutase: PG1C_06155, PG1C_09865.
  1-(5-Phospho-D-ribosyl)-5-amino-4-imidazolecarboxylate <=> 1-(5'-Phosphoribosyl)-5-amino-4-(N-succinocarboxamide)-imidazole. ATP + 1-(5-Phospho-D-ribosyl)-5-amino-4-imidazolecarboxylate + L-Aspartate <=> ADP + Orthophosphate + 1-(5'-Phosphoribosyl)-5-amino-4-(N-succinocarboxamide)-imidazole (R04591, EC 6.3.2.6). Catalysed by phosphoribosylaminoimidazole-succinocarboxamide synthase: PG1C_12265.
  1-(5'-Phosphoribosyl)-5-amino-4-(N-succinocarboxamide)-imidazole <=> 1-(5'-Phosphoribosyl)-5-amino-4-imidazolecarboxamide. 1-(5'-Phosphoribosyl)-5-amino-4-(N-succinocarboxamide)-imidazole <=> Fumarate + 1-(5'-Phosphoribosyl)-5-amino-4-imidazolecarboxamide (R04559, EC 4.3.2.2). Catalysed by adenylosuccinate lyase: PG1C_11860.
  1-(5'-Phosphoribosyl)-5-amino-4-imidazolecarboxamide <=> 1-(5'-Phosphoribosyl)-5-formamido-4-imidazolecarboxamide. 10-Formyltetrahydrofolate + 1-(5'-Phosphoribosyl)-5-amino-4-imidazolecarboxamide <=> Tetrahydrofolate + 1-(5'-Phosphoribosyl)-5-formamido-4-imidazolecarboxamide (R04560, EC 2.1.2.3). Catalysed by phosphoribosylaminoimidazolecarboxamide formyltransferase / IMP cyclohydrolase: purH.
  5'-Phosphoribosylglycinamide <=> 5'-Phosphoribosyl-N-formylglycinamide. Formate + ATP + 5'-Phosphoribosylglycinamide <=> ADP + Orthophosphate + 5'-Phosphoribosyl-N-formylglycinamide (R06974, EC 6.3.1.21). Catalysed by phosphoribosylglycinamide formyltransferase 2: PG1C_01440.
  (2S,3S)-3-Hydroxy-2-methylbutanoyl-CoA <=> 2-Methylacetoacetyl-CoA. (2S,3S)-3-Hydroxy-2-methylbutanoyl-CoA + NAD+ <=> 2-Methylacetoacetyl-CoA + NADH + H+ (R04203, EC 1.1.1.35). Catalysed by 3-hydroxyacyl-CoA dehydrogenase / enoyl-CoA hydratase / 3-hydroxybutyryl-CoA epimerase: PG1C_02000.
  (2S,3S)-3-Hydroxy-2-methylbutanoyl-CoA <=> 2-Methylbut-2-enoyl-CoA. (2S,3S)-3-Hydroxy-2-methylbutanoyl-CoA <=> 2-Methylbut-2-enoyl-CoA + H2O (R04204, EC 4.2.1.17). Catalysed by enoyl-CoA hydratase: PG1C_05830; 3-hydroxyacyl-CoA dehydrogenase / enoyl-CoA hydratase / 3-hydroxybutyryl-CoA epimerase: PG1C_02000.
  2-Octaprenyl-6-methoxy-1,4-benzoquinone <=> 2-Octaprenyl-3-methyl-6-methoxy-1,4-benzoquinone. 2-Octaprenyl-6-methoxy-1,4-benzoquinone + S-Adenosyl-L-methionine <=> 2-Octaprenyl-3-methyl-6-methoxy-1,4-benzoquinone + S-Adenosyl-L-homocysteine (R04990). Catalysed by demethylmenaquinone methyltransferase / 2-methoxy-6-polyprenyl-1,4-benzoquinol methylase: PG1C_14195.
  Ethanol <=> Acetaldehyde. Ethanol + 2 Ferricytochrome c <=> 2 Ferrocytochrome c + Acetaldehyde + 2 H+ (R05198, EC 1.1.2.8). Catalysed by alcohol dehydrogenase (cytochrome c): PG1C_04405.
  2-Octaprenyl-3-methyl-5-hydroxy-6-methoxy-1,4-benzoquinone <=> Ubiquinone-8. 2-Octaprenyl-3-methyl-5-hydroxy-6-methoxy-1,4-benzoquinone + S-Adenosyl-L-methionine <=> Ubiquinone-8 + S-Adenosyl-L-homocysteine (R05614, EC 2.1.1.64). Catalysed by 2-polyprenyl-6-hydroxyphenyl methylase / 3-demethylubiquinone-9 3-methyltransferase: PG1C_08725.
  meso-2,3-Butanediol <=> (S)-Acetoin. meso-2,3-Butanediol + NAD+ <=> (S)-Acetoin + NADH + H+ (R10504, EC 1.1.1.-). Catalysed by (R,R)-butanediol dehydrogenase / meso-butanediol dehydrogenase / diacetyl reductase: PG1C_04345.
  meso-2,3-Butanediol <=> (R)-Acetoin. meso-2,3-Butanediol + NAD+ <=> (R)-Acetoin + NADH + H+ (R10505, EC 1.1.1.-). Catalysed by meso-butanediol dehydrogenase / (S,S)-butanediol dehydrogenase / diacetyl reductase: PG1C_02425.
  UDP-glucose <=> D-Glucose 1-phosphate. UTP + D-Glucose 1-phosphate <=> Diphosphate + UDP-glucose (R00289, EC 2.7.7.9). Catalysed by UTP--glucose-1-phosphate uridylyltransferase: PG1C_04500.
  Prephytoene diphosphate <=> all-trans-Phytoene + Diphosphate (R07270, EC 2.5.1.32). Catalysed by 15-cis-phytoene synthase: PG1C_08555.
  Enzyme N6-(dihydrolipoyl)lysine + NAD+ <=> Enzyme N6-(lipoyl)lysine + NADH + H+ (R07618, EC 1.8.1.4). Catalysed by dihydrolipoyl dehydrogenase: PG1C_04185, PG1C_11450, PG1C_12335.

Modules complete in this genome
  Valine/isoleucine biosynthesis, pyruvate => valine / 2-oxobutanoate => isoleucine (M00019)
  Cysteine biosynthesis, serine => cysteine (M00021)
  Tryptophan biosynthesis, chorismate => tryptophan (M00023)
  Phenylalanine biosynthesis, chorismate => phenylpyruvate => phenylalanine (M00024)
  Histidine biosynthesis, PRPP => histidine (M00026)
  Glyoxylate cycle (M00012)
  Pantothenate biosynthesis, valine/L-aspartate => pantothenate (M00119)
  Threonine biosynthesis, aspartate => homoserine => threonine (M00018)
  Heme biosynthesis, plants and bacteria, glutamate => heme (M00121)
  Leucine biosynthesis, 2-oxoisovalerate => 2-oxoisocaproate (M00432)
  dTDP-L-Rha biosynthesis, Glc-1P => dTDP-L-Rha (M00793)
